NP_bin_53_pep (JianfengLiu1/Biohydrogen_GEMs_iMeta), a genome-scale metabolic model of an organism or community that the file does not name: subsystems with one or two reactions
The model file names no subsystems; reactions are grouped by the subsystem or pathway that their identifiers have in BiGG, VMH, KEGG or MetaCyc, so a group may be only a fragment of its pathway.

- (R)-Propane-1,2-diol => H2O + Propanal in the cytosol. R Propane 1 2 diol dehydratase, no gene assigned.
Subsystem: 1 2 Propanediol Catabolism

- H+ + L-Lactaldehyde + NADPH <=> 1,3-Propanediol + NADP+ in the cytosol. 1,3-propanediol dehydrogenase, encoded by NP_bin_53_GM000801.
Subsystem: Alternate Carbon

- 5-Amino-2-oxopentanoate <=> 1-Pyrroline-2-carboxylate + H2O + H+ in the cytosol. 1 Pyrroline 2 carboxylate cyclation, spontaneous (no gene).
- Glycylglycine + H2O => 2 Glycine in the cytosol. Hydrolysis of glycylycine for uptake, encoded by NP_bin_53_GM000397.
Subsystem: Alternate Carbon and Nitrogen source, Dipeptide Metabolism

- 1-Pyrroline-2-carboxylate + 2 H+ + NADPH => NADP+ + L-Proline in the cytosol. Delta1 piperideine 2 carboxylate reductase, no gene assigned.
- FAD + H2O + D-Ornithine => 5-Amino-2-oxopentanoate + FADH2 + Ammonium in the cytosol. D Amino acid dehydrogenase  orn D, no gene assigned.
Subsystem: Alternate Carbon and Nitrogen source, D Amino acids Metabolism

- 2-Dehydropantoate <=> 3-Methyl-2-oxobutanoate + Formaldehyde in the cytosol. 2-dehydropantoate formaldehyde-lyase (3-methyl-2-oxobutanoate-forming) (EC 2.1.2.11, 4.1.2.12), encoded by NP_bin_53_GM000877.
Subsystem: Pantothenate and CoA biosynthesis

- D-Glycerate 2-phosphate [extracellular space] + H+ [extracellular space] => D-Glycerate 2-phosphate [cytosol] + H+ [cytosol]. D Glycerate 2 phosphate transport inout via proton symport, no gene assigned.
Subsystem: 2PG transport

- 4-Hydroxyphenylacetaldehyde + H2O + NAD+ <=> 4-Hydroxyphenylacetate + 2 H+ + NADH in the cytosol. Aldehyde dehydrogenase  4 hydroxyphenylacetaldehyde  NAD (EC 1.2.1.53), encoded by NP_bin_53_GM000483.
Subsystem: Aromatic Acid Breakdown

- 4-Hydroxy-benzyl alcohol + NAD+ <=> 4-Hydroxybenzaldehyde + H+ + NADH in the cytosol. 4 hydroxy benzyl alcohol dehydrogenase, no gene assigned.
Subsystem: Cofactor and Prosthetic Group Biosynthesis, Thiamine Metabolism

- 4-Aminobutanoate + Pyruvate => L-Alanine + Succinic semialdehyde in the cytosol. A4PA, no gene assigned.
Subsystem: Alanine, aspartate and glutamate metabolism

- DAMP + DATP <=> 2 DADP in the cytosol. Adenylate kinase (d form), encoded by NP_bin_53_GM000112.
- ATP + H+ + Sulfate => Adenosine 5'-phosphosulfate + Diphosphate in the cytosol. Sulfate adenylyltransferase (EC 2.7.7.4), encoded by NP_bin_53_GM000594 or (NP_bin_53_GM000592 and NP_bin_53_GM000593).
Subsystem: Nucleotides

- ATP + 2-(Formamido)-N1-(5-phospho-D-ribosyl)acetamidine => ADP + 5-amino-1-(5-phospho-D-ribosyl)imidazole + Phosphate + H+ in the cytosol. Phosphoribosylformylglycinamidine cyclo-ligase (EC 6.3.3.1), no gene assigned.
- 5-amino-1-(5-phospho-D-ribosyl)imidazole + ATP + CO2 + H2O => 5-amino-1-(5-phospho-D-ribosyl)imidazole-4-carboxylate + ADP + 2 H+ + Phosphate in the cytosol. Phosphoribosylaminoimidazole carboxylase  ATP dependent, encoded by NP_bin_53_GM000114.
Subsystem: Purine metabolism (De novo)

- 5-amino-1-(5-phospho-D-ribosyl)imidazole + CO2 <=> 5-amino-1-(5-phospho-D-ribosyl)imidazole-4-carboxylate + H+ in the cytosol. Phosphoribosylaminoimidazole carboxylase (EC 4.1.1.21), encoded by NP_bin_53_GM000114.
Subsystem: IMP Biosynthesis

- Dihydroxyacetone phosphate => Methylglyoxal + Phosphate in the cytosol. Methylglyoxal synthase (EC 4.2.3.3), spontaneous (no gene).
- H+ + Methylglyoxal + NADPH => Acetol cytosol + NADP+ in the cytosol. Aldose reductase (methylglyoxal) (EC 1.1.1.-), encoded by NP_bin_53_GM000667.
Subsystem: Methylglyoxal Metabolism

- 3-(4-Hydroxyphenyl)pyruvate + H+ <=> 4-Hydroxyphenylacetaldehyde + CO2 in the cytosol. C4HP, no gene assigned.
Subsystem: Phenylalanine, tyrosine and tryptophan biosynthesis

- ATP [cytosol] + L-Carnosine [periplasm] + H2O [cytosol] => ADP [cytosol] + L-Carnosine [cytosol] + H+ [cytosol] + Phosphate [cytosol]. Carnosine transport via ABC system  periplasm, no gene assigned.
Subsystem: Transport, ABC system

- 2 Hydrogen peroxide => 2 H2O + O2 in the cytosol. Catalase (EC 1.11.1.21, 1.11.1.6), encoded by NP_bin_53_GM000881.
- 2 H+ + 2 Superoxide anion => Hydrogen peroxide + O2 in the cytosol. Superoxide dismutase (EC 1.15.1.1), encoded by NP_bin_53_GM001456 or NP_bin_53_GM001946.
Subsystem: ROS Detoxification

- H+ + O-Phospho-L-serine + Thiosulfate => Phosphate + S-Sulfo-L-cysteine in the cytosol. O-Phospho-L-Serine-dependent S-Suflocysteine Synthase, no gene assigned.
- L-Methionine <=> D-Methionine in the cytosol. METRR, encoded by NP_bin_53_GM001256.
Subsystem: Cysteine and methionine metabolism

- 4-aminobenzoate-glutamate + H2O + H+ <=> 4-Aminobenzoate + D-Glutamate in the cytosol. DACL, no gene assigned.
- Chorismate + Ammonium => 4-amino-4-deoxychorismate + H2O in the cytosol. PABB (EC 2.6.1.85), no gene assigned.
Subsystem: Folate biosynthesis

- Formate + NAD+ => CO2 + NADH in the cytosol. Formate dehydrogenase (EC 1.2.1.2), encoded by NP_bin_53_GM000119.
Subsystem: Methane metabolism

- Iron (Fe3+) + Pyoverdine P putida specific <=> Ferrypyoverdine P putida KT2440 specific in the extracellular space. Ferripyoverdine complex formation  P putida KT2440 specific, spontaneous (no gene).
Subsystem: Iron uptake and metabolism

- 2 Reduced ferredoxin + H+ + NADP+ <=> 2 Oxidized ferredoxin + NADPH in the cytosol. Ferredoxin---NADP+ reductase (EC 1.18.1.2), encoded by NP_bin_53_GM000407.
- H+ + NADPH + 0.5 O2 => H2O + NADP+ in the cytosol. Mehler reaction (EC 1.6.3.2), encoded by NP_bin_53_GM000027.
Subsystem: Photosynthesis

- Oxidized ferredoxin + Hydrogen => Reduced ferredoxin + 2 H+ in the cytosol. FNRR3, encoded by NP_bin_53_GM001766.
- 4.5 H+ [cytosol] + NADH [cytosol] + Ubiquinone-8 [cytosol] => 3.5 H+ [extracellular space] + NAD+ [cytosol] + Ubiquinol-8 [cytosol]. NADH dehydrogenase (ubiquinone-8 & 3.5 protons) (EC 1.6.5.3), encoded by NP_bin_53_GM001659 and NP_bin_53_GM001660 and NP_bin_53_GM001661.
Subsystem: Oxidoreduction of electron transfer metabolites

- S Aminomethyldihydrolipoylprotein CH6NS2X + 5,6,7,8-Tetrahydrofolate => Dihydrolipolprotein H2S2X + 5,10-Methylenetetrahydrofolate + Ammonium in the cytosol. Glycine cleavage complex (EC 2.1.2.10), encoded by NP_bin_53_GM001325.
Subsystem: One carbon pool by folate

- D-Glyceraldehyde + H2O + NAD+ => (R)-Glycerate + 2 H+ + NADH in the cytosol. D-Glyceraldehyde dehydrogenase (EC 1.2.1.3), encoded by NP_bin_53_GM000483.
- Glycerol => 3-Hydroxypropanal + H2O in the cytosol. Glycerol dehydratase (EC 4.2.1.30), no gene assigned.
Subsystem: Glycerolipid metabolism

- H+ + NADPH <=> Hydrogen + NADP+ in the cytosol. Bidirectional [NiFe] Hydrogenase (EC 1.12.1.3, 1.12.1.5), encoded by NP_bin_53_GM000457.
Subsystem: Hydrogen production

- Mercaptopyruvate + Sulfite => Pyruvate + Thiosulfate in the cytosol. 3-Mercaptopyruvate:Cyanide Sulfurtransferase, no gene assigned.
Subsystem: Sulfite metabolism

- Isocitrate + NAD+ <=> 2-Oxoglutarate + CO2 + NADH in the cytosol. Isocitrate dehydrogenase (NAD) (EC 1.1.1.286, 1.1.1.41), encoded by NP_bin_53_GM001114.
Subsystem: Citrate cycle (TCA cycle)

- Acetyl-CoA + 20 H+ + 7 Malonyl CoA + 14 NADPH => 7 CO2 + 8 CoA + 6 H2O + Hexadecanoate (n-C16:0) + 14 NADP+ in the cytosol. B-ketoacyl synthetase (palmitate, n-C16:0) (EC 2.3.1.41, 2.3.1.85), encoded by (NP_bin_53_GM000643 and NP_bin_53_GM001929) or (NP_bin_53_GM001032 and NP_bin_53_GM001697 and NP_bin_53_GM001929).
Subsystem: Fatty acid elongation

- 2-C-methyl-D-erythritol 2,4-cyclodiphosphate + NADPH => 1-hydroxy-2-methyl-2-(E)-butenyl 4-diphosphate + H2O + NADP+ in the cytosol. 2C-methyl-D-erythritol 2,4 cyclodiphosphate dehydratase, no gene assigned.
Subsystem: Terpenoid backbone biosynthesis

- 2-C-methyl-D-erythritol 4-phosphate + CTP + H+ => 4-(cytidine 5'-diphospho)-2-C-methyl-D-erythritol + Diphosphate in the cytosol. 2-C-methyl-D-erythritol 4-phosphate cytidylyltransferase, no gene assigned.
Subsystem: Cofactor and Prosthetic Group Biosynthesis, Terpenoid backbone biosynthesis

- L-Carnosine + H2O => Beta-Alanine + L-Histidine in the cytosol. Nalpha-(beta-alanyl)-L-histidine hydrolase IR, encoded by NP_bin_53_GM000835 or NP_bin_53_GM000949.
Subsystem: beta-Alanine metabolism

- H+ + Ammonia <=> Ammonium in the cytosol. Ammomnium proton dissociation, spontaneous (no gene).
Subsystem: Other

- ATP + H2O => ADP + H+ + Phosphate in the cytosol. Nucleoside-triphosphatase (ATP) (EC 3.6.1.15, 3.6.1.3, 3.6.1.5, 3.6.1.8, 3.6.3.1, 3.6.3.10, 3.6.3.11, 3.6.3.12, 3.6.3.14, 3.6.3.15, 3.6.3.16, 3.6.3.17, 3.6.3.18, 3.6.3.19, 3.6.3.2, 3.6.3.20, 3.6.3.21, 3.6.3.22, 3.6.3.23, 3.6.3.24, 3.6.3.25, 3.6.3.26, 3.6.3.27, 3.6.3.28, 3.6.3.29, 3.6.3.3, 3.6.3.30, 3.6.3.31, 3.6.3.32, 3.6.3.33, 3.6.3.34, 3.6.3.35, 3.6.3.36, 3.6.3.37, 3.6.3.38, 3.6.3.39, 3.6.3.4, 3.6.3.40, 3.6.3.41, 3.6.3.42, 3.6.3.43, 3.6.3.44, 3.6.3.46, 3.6.3.47, 3.6.3.48, 3.6.3.49, 3.6.3.5, 3.6.3.50, 3.6.3.51, 3.6.3.52, 3.6.3.53, 3.6.3.54, 3.6.3.6, 3.6.3.7, 3.6.3.8, 3.6.3.9, 3.6.4.1, 3.6.4.10, 3.6.4.11, 3.6.4.12, 3.6.4.13, 3.6.4.2, 3.6.4.3, 3.6.4.4, 3.6.4.5, 3.6.4.6, 3.6.4.7, 3.6.4.8, 3.6.4.9), encoded by NP_bin_53_GM000733 or NP_bin_53_GM000926.
- ATP + H2O => ADP + H+ + Phosphate in the cytosol. ATP maintenance requirement (EC 3.6.1.15, 3.6.1.3, 3.6.1.5), no gene assigned.
Subsystem: Biomass and maintenance functions

- Ornithine => D-Ornithine in the cytosol. ORNR, encoded by NP_bin_53_GM001256.
Subsystem: D-Arginine and D-ornithine metabolism

- 2-Oxoglutarate + Pyridoxamine 5'-phosphate => D-Glutamate + Pyridoxal 5'-phosphate in the cytosol. P52O, no gene assigned.
Subsystem: Vitamin B6 metabolism

- S-Acetyldihydrolipoamide + CoA <=> Acetyl-CoA + Dihydrolipoamide in the cytosol. Pyruvate dehydrogenase (dihydrolipoamide) reversible (EC 2.3.1.12, 2.3.1.168), no gene assigned.
Subsystem: Gluconeogenesis

- ATP + Bicarbonate + Propanoyl-CoA => ADP + H+ + (S)-Methylmalonyl-CoA + Phosphate in the cytosol. Propionyl-CoA carboxylase (EC 6.4.1.3), encoded by NP_bin_53_GM000180.
Subsystem: Propanoate metabolism

- D-4'-Phosphopantothenate + CTP + L-Cysteine => N-((R)-4-Phosphopantothenoyl)-L-cysteine + CDP + H+ + Phosphate in the cytosol. Phosphopantothenate-cysteine ligase (EC 6.3.2.5), encoded by NP_bin_53_GM000380.
Subsystem: Vitamins and Cofactor Biosynthesis

- D-4'-Phosphopantothenate + ATP + L-Cysteine => N-((R)-4-Phosphopantothenoyl)-L-cysteine + AMP + H+ + Diphosphate in the cytosol. 4'-Phosphopantothenate:L-cysteine ligase (EC 6.3.2.5), encoded by NP_bin_53_GM000380.
Subsystem: CoA Biosynthesis

- 6 Reduced ferredoxin + 8 H+ + Sulfite => 6 Oxidized ferredoxin + 3 H2O + Hydrogen sulfide in the cytosol. MNXR84814, no gene assigned.
Subsystem: Redox Metabolism

- Phosphoenolpyruvate [cytosol] + Tagatose [extracellular space] => Pyruvate [cytosol] + D-Tagatose 6-phosphate [cytosol]. TGTpts, no gene assigned.
Subsystem: PEP-dependent transporter

- 2-Oxoglutarate + L-Tryptophan <=> L-Glutamate + Indolepyruvate in the cytosol. Tryptophan transaminase (EC 2.6.1.27), encoded by NP_bin_53_GM001943.
Subsystem: Tryptophan metabolism

- H2O + UDP-N-acetyl-D-glucosamine <=> N-Acetyl-D-mannosamine + H+ + UDP in the cytosol. UDP-N-acetyl-D-glucosamine 2-epimerase (Hydrolysis) (EC 3.2.1.183, 5.1.3.14, 5.1.3.7), no gene assigned.
Subsystem: Aminosugar metabolism

- Phosphoenolpyruvate + UDP-N-acetyl-D-glucosamine => Phosphate + UDP-N-acetyl-3-O-(1-carboxyvinyl)-D-glucosamine in the cytosol. UDP-N-acetylglucosamine 1-carboxyvinyltransferase, encoded by NP_bin_53_GM000710.
Subsystem: Cell Wall/Membrane/Envelope Metabolism

- H+ [periplasm] + Zinc [cytosol] => H+ [cytosol] + Zinc [extracellular space]. Zinc  Zn2  transport out via proton antiport  cytosolexternal, encoded by NP_bin_53_GM001978.
- H+ [periplasm] + Zinc [periplasm] => H+ [cytosol] + Zinc [extracellular space]. Zinc  Zn2  transport out via proton antiport  periplasmexternal, encoded by NP_bin_53_GM001978.
Subsystem: Heavy Metal Tolerance

- Zinc [extracellular space] => Zinc [cytosol]. Cation Diffusion Facilitator (Cdf) Tcdb:2.A.4.2.3, encoded by NP_bin_53_GM000920.
Subsystem: Channel-type facilitator